AGORA 1.03 Eubacterium brachy ATCC 33089: Cholesterol metabolism
Organism: Eubacterium brachy ATCC 33089
4 reactions and 3 genes.

- Dimethylallyl diphosphate + Isopentenyl diphosphate → Geranyl diphosphate + Diphosphate in the cytosol. Dimethylallyltranstransferase (EC 2.5.1.1), encoded by g.209880.CDS.795 and unknown genes.
- Geranyl diphosphate + Isopentenyl diphosphate → Farnesyl diphosphate + Diphosphate in the cytosol. Geranyltranstransferase (EC 2.5.1.10), encoded by unknown genes and g.209880.CDS.795.
- Farnesyl diphosphate + Isopentenyl diphosphate → 2-trans,6-trans,10-trans-geranylgeranyl diphosphate(3-) + Diphosphate in the cytosol. Farnesyltranstransferase (EC 2.5.1.29), encoded by g.209880.CDS.868.
- Farnesyl diphosphate + Isopentenyl diphosphate → Diphosphate + trans,trans,cis-Geranylgeranyl diphosphate in the cytosol. Farnesyltranstransferase (Trans, Trans, Cis-Geranylgeranyl Diphosphate-Generating) (EC 2.5.1.-), encoded by g.209880.CDS.245.

Genes: g.209880.CDS.795, g.209880.CDS.868, g.209880.CDS.245